698952.3 (emmamglass/Gardnerella_Pangenome): Terpenoid backbone biosynthesis
Organism: Gardnerella vaginalis 0288E
9 reactions and 7 genes.
The model file names no subsystems; reactions are grouped by the subsystem or pathway that their identifiers have in BiGG, VMH, KEGG or MetaCyc, so a group may be only a fragment of its pathway.
Gene identifiers with a prefix, such as gvg:HMPREF0421_21108, appear to be sequence matches in KEGG and can belong to other species.

- Mevalonic acid + 2 NAD + CoA <=> HMG-CoA + 2 NADH + 2 H+ in the cytosol. Hydroxymethylglutaryl-Coa Reductase (EC 1.1.1.88), encoded by gvg:HMPREF0421_21108.
- 5-diphosphomevalonate + ATP => Isopentenyldiphosphate + ADP + Phosphate + CO2 in the cytosol. Atp:(R)-5-Diphosphomevalonate Carboxy-Lyase (Adding Atp; Isopentenyl-Diphosphate-Forming) (EC 4.1.1.33), encoded by gvg:HMPREF0421_21152.
- Isopentenyldiphosphate + Geranyldiphosphate => Farnesyldiphosphate + PPi + H+ in the cytosol. (2E,6E)-farnesyl diphosphate synthase (EC 2.5.1.10), encoded by gvg:HMPREF0421_20604.
- Isopentenyldiphosphate + Farnesyldiphosphate => Geranylgeranyl diphosphate + PPi + H+ in the cytosol. Trans,Trans-Farnesyl-Diphosphate:Isopentenyl-Diphosphate Farnesyltranstransferase (EC 2.5.1.29), encoded by gvg:HMPREF0421_20604.
- Isopentenyldiphosphate + DMAPP => PPi + H+ + Geranyldiphosphate in the cytosol. (2E,6E)-farnesyl diphosphate synthetase (EC 2.5.1.1), encoded by gvg:HMPREF0421_20604.
- Isopentenyldiphosphate <=> DMAPP in the cytosol. Isopentenylpyrophosphate Isomerase (EC 5.3.3.2), encoded by gvg:HMPREF0421_21151 or piv:NCTC13079_01562.
- trans,trans,cis-Geranylgeranyl diphosphate + 7 Isopentenyldiphosphate => 7 PPi + 7 H+ + Bactoprenyl diphosphate in the cytosol. Di-Trans,Poly-Cis-Decaprenyl-Diphosphate:Isopentenyl-Diphosphate (EC 2.5.1.31), encoded by gvg:HMPREF0421_20508.
- 1-Hydroxy-2-methyl-2-butenyl 4-diphosphate + NADH + H+ => H2O + NAD + DMAPP in the cytosol. (E)-4-hydroxy-3-methylbut-2-en-1-yl diphosphate reductase (EC 1.17.1.2), encoded by tfr:BR63_04245.
- NADPH + H+ + 1-Hydroxy-2-methyl-2-butenyl 4-diphosphate => H2O + NADP + Isopentenyldiphosphate in the cytosol. (E)-4-hydroxy-3-methylbut-2-en-1-yl diphosphate reductase (EC 1.17.1.2), encoded by tfr:BR63_04245.